Sulfur metabolism in an organism or community that the file does not name
Subsystem of gapfilled_cpd00050_c0 (C-CoMP-STC/GEM-mit1002), a genome-scale metabolic model of an organism or community that the file does not name. It holds 3 reactions and 7 genes.
The model file names no subsystems; reactions are grouped by the subsystem or pathway that their identifiers have in BiGG, VMH, KEGG or MetaCyc, so a group may be only a fragment of its pathway.

reaction | equation | compartment | EC | gene rule | PMID
thiosulfate:cyanide sulfurtranserase | HCN + H2S2O3 ⇌ H+ + Sulfite + Thiocyanate | cytosol | 2.8.1.1 | 61 | -
hydrogen-sulfide:NADP+ oxidoreductase | 3 H2O + 3 NADP + H2S ⇌ 3 NADPH + 3 H+ + Sulfite | cytosol | 1.8.1.2, 1.8.2.2 | 3267 and 3266 | -
adenosine 3',5'-bisphosphate,sulfite:oxidized-thioredoxin oxidoreductase (3'-phosphoadenosine-5'-phosphosulfate -forming) | 3-phosphoadenylylsulfate + trdrd → Adenosine 3-5-bisphosphate + H+ + Sulfite + trdox | cytosol | 1.8.4.8 | 3265 or 2127 or 500 or 1266 | -

Genes: 61, 3265, 2127, 500, 1266, 3267, 3266